# Adenosine Nucleotides Degradation (SMP0497851)

Organism: Aeromonas jandaei Riv2
Category: Metabolite Pathway / Metabolic
Propagated by homology from SMP0002103

## Summary
The degradation of of adenosine nucleotides starts with AMP reacting with water through a nucleoside monophosphate phosphatase results in the release of phosphate and a adenosine. Adenosine reacts with water and hydrogen ion through an adenosine deaminase resulting in the release of ammonium and a inosine. Inosine reacts with phosphate through a inosine phosphorylase resulting in the release of an alpha-D-ribose-1-phosphate and an hypoxanthine. Hypoxanthine reacts with a water molecule and a NAD molecule through an hypoxanthine hydroxylase resulting in the release of an hydrogen ion, an NADH and a xanthine. Xanthine in turn is degraded by reacting with a water molecule and a NAD through xanthine NAD oxidoreductase resulting in the release of NADH, a hydrogen ion and urate.